One subsystem of Path2Models BMID000000140321, a genome-scale metabolic model of Marinithermus hydrothermalis (strain DSM 14884 / JCM 11576 / T1): 3 reactions and 2 genes.
The model assigns no subsystems; reactions are grouped by the KEGG pathway of their KEGG reaction, so a group may be only a fragment of its pathway. Arrows are two-way because the pipeline did not curate directions.

- 3-methyl-2-oxobutanoate + L-glutamate <-> L-valine zwitterion + 2-oxoglutarate in the intracellular. L-Valine:2-oxoglutarate aminotransferase (EC 2.6.1.42, 2.6.1.6), encoded by Marky_2055 or MetaCyc_GHEE_2113_MONOMER.
- 2-oxoglutarate + L-isoleucine zwitterion <-> (S)-3-methyl-2-oxovalerate + L-glutamate in the intracellular. L-Isoleucine:2-oxoglutarate aminotransferase (EC 2.6.1.42, 2.6.1.67), encoded by Marky_2055 or MetaCyc_GHEE_2113_MONOMER.
- 4-methyl-2-oxopentanoate + L-glutamate <-> L-leucine zwitterion + 2-oxoglutarate in the intracellular. L-Leucine:2-oxoglutarate aminotransferase (EC 2.6.1.42, 2.6.1.6, 2.6.1.67), encoded by Marky_2055 or MetaCyc_GHEE_2113_MONOMER.

Genes: Marky_2055, MetaCyc_GHEE_2113_MONOMER

Subsystem: Glucosinolate biosynthesis